Clostridium_innocuum_HFG2 (aitorres2/Analysis-of-Metabolic-Interactions-in-a-Synthetic-Consortium-Including-Butyrogenic-Gut-Microbes): pyrimidine deoxyribonucleosides salvage
Organism: [Clostridium] innocuum
6 reactions and 1 gene.

reaction | equation | compartment | EC | gene rule | PMID
ATP:thymidine 5'-phosphotransferase | ATP + Thymidine -> H+ + ADP + dTMP | cytosol | 2.7.1.145, 2.7.1.21, 2.7.1.75 | contig_19_122207_121617 | -
Cytidine aminohydrolase | H2O + H+ + Cytidine -> NH3 + Uridine | cytosol | 3.5.4.5, 3.5.4.14 | - | -
Deoxycytidine aminohydrolase | H2O + H+ + Deoxycytidine -> NH3 + Deoxyuridine | cytosol | 3.5.4.5, 3.5.4.14 | - | -
ATP:deoxyuridine 5'-phosphotransferase | ATP + Deoxyuridine -> H+ + ADP + dUMP | cytosol | 2.7.1.145, 2.7.1.21, 2.7.1.75 | contig_19_122207_121617 | -
5'-deoxy-5-fluorocytidine aminohydrolase | H2O + H+ + 5'-Deoxy-5-fluorocytidine -> NH3 + Doxifluridine | cytosol | 3.5.4.5, 3.5.4.14 | - | -
ATP:5-fluorodeoxyuridine 5'-phosphotransferase | ATP + Floxuridine -> ADP + 5-Fluorodeoxyuridine monophosphate | cytosol | 2.7.1.145, 2.7.1.21, 2.7.1.75 | contig_19_122207_121617 | -